L-tyrosine biosynthesis III in an organism or community that the file does not name
Subsystem of R_gnavus (DriesClose/Validation-PaRMMoSaHN), a genome-scale metabolic model of an organism or community that the file does not name. It holds 3 reactions and 3 genes.

1. Chorismate pyruvatemutase, EC 5.4.99.5
   Chorismate → Prephenate  (cytosol)
   Genes: BPNJPA_08455

2. L-arogenate:2-oxoglutarate aminotransferase, EC 2.6.1.78
   Oxaloacetate + Pretyrosine ⇌ L-Aspartate + Prephenate  (cytosol)
   Genes: BPNJPA_09290 or BPNJPA_14310

3. L-arogenate:2-oxoglutarate aminotransferase, EC 2.6.1.79
   2-Oxoglutarate + Pretyrosine ⇌ L-Glutamate + Prephenate  (cytosol)
   Genes: BPNJPA_14310